D-Alanine metabolism in Pseudomonas putida KT2440
Subsystem of RA1 (SystemsBioinformatics/pub-data), a genome-scale metabolic model of Pseudomonas putida KT2440. It holds 3 reactions and 7 genes.

- L-Alanine ⇌ D-Alanine in the system. alanine racemase (EC 5.1.1.1), encoded by PP_5269 or PP_3722.
- ATP + 2 D-Alanine ⇌ ADP + Orthophosphate + D-Alanyl-D-alanine in the system. D-alanine:D-alanine ligase (ADP-forming) (EC 6.3.2.4), encoded by PP_1339 or PP_4346 or PP_5673.
- ATP + D-Alanine + Poly(ribitol phosphate) → Diphosphate + AMP + O-D-Alanyl-poly(ribitol phosphate) in the system. D-Alanine:poly(ribitol phosphate) ligase (AMP-forming) (EC 6.1.1.13), encoded by PP_4243 or PP_4219.

Genes: PP_5269, PP_3722, PP_1339, PP_4346, PP_5673, PP_4243, PP_4219